Cardiolipin Biosynthesis CL(14:0/22:0/24:0/24:0) (SMP0276892)

Organism: Mus musculus
Category: Metabolite Pathway / Metabolic

Description
Cardiolipin (CL) is an important component of the inner mitochondrial membrane where it constitutes about 20% of the total lipid composition. It is essential for the optimal function of numerous enzymes that are involved in mitochondrial energy metabolism (Wikipedia). Cardiolipin biosynthesis occurs mainly in the mitochondria, but there also exists an alternative synthesis route for CDP-diacylglycerol that takes place in the endoplasmic reticulum. This second route may supplement this pathway. All membrane-localized enzymes are coloured dark green in the image. First, dihydroxyacetone phosphate (or glycerone phosphate) from glycolysis is used by the cytosolic enzyme glycerol-3-phosphate dehydrogenase [NAD(+)] to synthesize sn-glycerol 3-phosphate. Second, the mitochondrial outer membrane enzyme glycerol-3-phosphate acyltransferase esterifies an acyl-group to the sn-1 position of sn-glycerol 3-phosphate to form 1-acyl-sn-glycerol 3-phosphate (lysophosphatidic acid or LPA). Third, the enzyme 1-acyl-sn-glycerol-3-phosphate acyltransferase converts LPA into phosphatidic acid (PA or 1,2-diacyl-sn-glycerol 3-phosphate) by esterifying an acyl-group to the sn-2 position of the glycerol backbone. PA is then transferred to the inner mitochondrial membrane to continue cardiolipin synthesis. Fourth, magnesium-dependent phosphatidate cytidylyltransferase catalyzes the conversion of PA into CDP-diacylglycerol. Fifth, CDP-diacylglycerol--glycerol-3-phosphate 3-phosphatidyltransferase synthesizes phosphatidylglycerophosphate (PGP). Sixth, phosphatidylglycerophosphatase and protein-tyrosine phosphatase dephosphorylates PGP to form phosphatidylglycerol (PG). Last, cardiolipin synthase catalyzes the synthesis of cardiolipin by transferring a phosphatidyl group from a second CDP-diacylglycerol to PG. It requires a divalent metal cation cofactor.

References
PMID 3027100, PMID 3755721, PMID 3015943, PMID 1721057, PMID 16682971, PMID 16141072